Pathway: Glycerophospholipid metabolism - Chlamydia trachomatis E/C599
KEGG pathway ctec00564
Organism: Chlamydia trachomatis E/C599 (Prokaryotes > Bacteria > Chlamydiota > Chlamydia)
The steps and any description are KEGG's general ones. This genome's genes are matched to them by orthology.
Class: Metabolism > Lipid metabolism

Phosphatidylethanolamine (PE) biosynthesis, PA => PS => PE (module M00093, complete in this genome)
Step 1: Phosphatidate => CDP-diacylglycerol. CTP + Phosphatidate <=> Diphosphate + CDP-diacylglycerol (R01799, EC 2.7.7.41). Catalysed by phosphatidate cytidylyltransferase: cdsA (EC599_4661).
Step 2: CDP-diacylglycerol => Phosphatidylserine. CDP-diacylglycerol + L-Serine <=> CMP + Phosphatidylserine (R01800, EC 2.7.8.8). Catalysed by CDP-diacylglycerol---serine O-phosphatidyltransferase: pssA (EC599_8701).
Step 3: Phosphatidylserine => Phosphatidylethanolamine. Phosphatidylserine <=> Phosphatidylethanolamine + CO2 (R02055, EC 4.1.1.65). Catalysed by phosphatidylserine decarboxylase: psdD (EC599_7281).

Further reactions
sn-Glycerol 3-phosphate <=> Glycerone phosphate. sn-Glycerol 3-phosphate + NAD+ <=> Glycerone phosphate + NADH + H+ (R00842, EC 1.1.1.94). Catalysed by glycerol-3-phosphate dehydrogenase (NAD(P)+): gpdA (EC599_7441).
1-Acyl-sn-glycerol 3-phosphate => Phosphatidate. Phosphatidate + CoA <=> 1-Acyl-sn-glycerol 3-phosphate + Acyl-CoA (R02241, EC 2.3.1.51). Catalysed by 1-acyl-sn-glycerol-3-phosphate acyltransferase: plsC (EC599_4681), EC599_8151.
sn-Glycerol 3-phosphate <=> Glycerone phosphate. sn-Glycerol 3-phosphate + NADP+ <=> Glycerone phosphate + NADPH + H+ (R00844, EC 1.1.1.94). Catalysed by glycerol-3-phosphate dehydrogenase (NAD(P)+): gpdA.
sn-Glycerol 3-phosphate => 1-Acyl-sn-glycerol 3-phosphate. sn-Glycerol 3-phosphate + Acyl-CoA <=> 1-Acyl-sn-glycerol 3-phosphate + CoA (R00851, EC 2.3.1.15). Catalysed by glycerol-3-phosphate O-acyltransferase: plsB (EC599_8491).
CDP-diacylglycerol => Phosphatidylglycerophosphate. CDP-diacylglycerol + sn-Glycerol 3-phosphate <=> CMP + Phosphatidylglycerophosphate (R01801, EC 2.7.8.5). Catalysed by CDP-diacylglycerol---glycerol-3-phosphate 3-phosphatidyltransferase: pgsA (EC599_5141), pgsA_1 (EC599_8381).

Modules complete in this genome
Phosphatidylethanolamine (PE) biosynthesis, PA => PS => PE (M00093)
